One subsystem of Path2Models BMID000000140979, a genome-scale metabolic model of Salmonella pullorum (strain RKS5078 / SGSC2294): 14 reactions and 21 genes.
The model assigns no subsystems; reactions are grouped by the KEGG pathway of their KEGG reaction, so a group may be only a fragment of its pathway. Arrows are two-way because the pipeline did not curate directions.

reaction | equation | compartment | EC | gene rule | PMID
Hydrogen selenide:NADP+ oxidoreductase | 2 H(+) + 3 H2O + 3 NADP(+) + hydrogen selenide <=> 5 H(+) + selenous acid + 3 NADPH | intracellular | 1.8.1.2, 1.8.1.9 | SPUL_2050 | -
selenite:reduced acceptor oxidoreductase | selenic acid + AH2 <=> selenous acid + H2O + an oxidized electron acceptor | intracellular | 1.97.1.9 | SPUL_1314 | -
R09367 | H(+) + selenous acid + 4 glutathione <=> glutathione disulfide(2-) + 3 H2O + selenodiglutathione(2-) | intracellular | - | - | -
L-selenocysteine selenide-lyase (L-alanine-forming) | H(+) + L-alanine zwitterion + an oxidized electron acceptor + hydrogen selenide <=> AH2 + L-selenocysteine zwitterion | intracellular | 4.4.1.16 | SPUL_1190 or MetaCyc_GH9O_1953_MONOMER | -
O-phosphorylhomoserine:selenocysteine Se-(3-amino-3-carboxypropyl)transferase | H(+) + O-phosphonato-L-homoserine(2-) + L-selenocysteine zwitterion <=> H(+) + L-selenocystathionine + phosphate | intracellular | 2.5.1.-, 2.5.1.48 | SPUL_3561 | -
O4-succinyl-L-homoserine:L-selenocysteine Se-(3-amino-3-carboxypropyl)transferase | H(+) + L-selenocystathionine + succinate(2-) <=> L-selenocysteine zwitterion + O-succinyl-L-homoserinate(1-) | intracellular | 2.5.1.48 | SPUL_3561 | -
Selenocystathionine L-homocysteine-lyase (deaminating) | 2 H(+) + NH4(+) + pyruvate + selenohomocysteine <=> 2 H(+) + L-selenocystathionine + H2O | intracellular | 4.4.1.8 | SPUL_1365 or SPUL_3168 or MetaCyc_GH9O_3935_MONOMER | -
ATP:selenide, water phosphotransferase | H2O + ATP + hydrogen selenide <=> H(+) + selenophosphate + AMP + phosphate | intracellular | 2.7.9.3 | SPUL_1111 or MetaCyc_GH9O_2043_MONOMER | -
selenophosphate:L-seryl-tRNASec selenium transferase | H(+) + phosphate + L-selenocysteinyl-tRNA(Sec) <=> selenophosphate + L-seryl-tRNA(Sec) | intracellular | 2.9.1.1 | SPUL_3882 or SPUL_4419 or MetaCyc_GH9O_4565_MONOMER | -
ATP:selenate adenylyltransferase | 2 H(+) + selenic acid + ATP <=> 2 H(+) + diphosphate(3-) + adenosine 5'-phosphoselenate | intracellular | 2.7.7.4 | SPUL_2933 or SPUL_2934 or MetaCyc_GH9O_3640_MONOMER or MetaCyc_GH9O_3641_MONOMER | -
Selenomethionine:tRNAMet ligase (AMP-forming) | diphosphate(3-) + AMP + Sem-tRNA(Met) <=> L-selenomethionine + ATP + tRNA(Met) | intracellular | 6.1.1.10 | SPUL_0736 | -
5-methyltetrahydropteroyltri-L-glutamate:L-selenohomocysteine Se-methyltransferase | 5 H(+) + L-selenomethionine + tetrahydropteroyltri-L-glutamate(4-) <=> 5 H(+) + selenohomocysteine + 5-methyltetrahydropteroyltri-L-glutamate(4-) | intracellular | 2.1.1.13, 2.1.1.14 | SPUL_3468 or SPUL_4195 or MetaCyc_GH9O_4909_MONOMER | -
Se-methyl-L-selenocysteine methaneselenol-lyase (deaminating; pyruvate-forming) | H2O + Se-methyl-L-selenocysteine zwitterion <=> NH4(+) + pyruvate + methylselenol | intracellular | 4.4.1.16 | SPUL_1190 | -
methaneselenol:NADP+ oxidoreductase | 2 H2O + 2 NADP(+) + methylselenol <=> 2 H(+) + Methylselenic acid + 2 NADPH | intracellular | 1.8.1.9 | SPUL_2050 | -

Subsystem: Selenocompound metabolism